One subsystem of 264.27 (emmamglass/Bacterial_Pathogens_GENRE_Database), a genome-scale metabolic model of Francisella tularensis subsp. novicida: 7 reactions and 9 genes.
The model file names no subsystems; reactions are grouped by the subsystem or pathway that their identifiers have in BiGG, VMH, KEGG or MetaCyc, so a group may be only a fragment of its pathway.
Identifiers like ftn:FTN_1750 are KEGG genes, often of other species, which seem to stand in for this genome's matching genes.

- CoA + 2 H+ + 1,2-diacyl-sn-glycerol 3-phosphate ⇌ 1-Acyl-sn-glycerol 3-phosphate + Acyl-CoA in the cytosol. Acyl-Coa:1-Acyl-Sn-Glycerol-3-Phosphate 2-O-Acyltransferase (EC 2.3.1.51), encoded by ftn:FTN_1750 or ftw:FTW_0024 or mvd:AWU67_03990.
- Glycerol-3-phosphate + H+ + Acyl-CoA ⇌ CoA + 1-Acyl-sn-glycerol 3-phosphate in the cytosol. acyl-CoA:sn-glycerol-3-phosphate 1-O-acyltransferase (EC 2.3.1.15), encoded by fto:X557_04435 or ftn:FTN_1336.
- H2O + 1,2-diacyl-sn-glycerol 3-phosphate ⇌ 1,2-Diacyl-sn-glycerol + Phosphate in the cytosol. 1,2-Diacyl-sn-glycerol 3-phosphate phosphohydrolase (EC 3.1.3.4, 3.1.3.81), encoded by ftl:FTL_1728.
- H2O + 1,2-Diacyl-sn-glycerol ⇌ Glyceride + Carboxylic acid + H+ in the cytosol. Diacylglycerol Acylhydrolase (EC 3.1.1.3, 3.1.1.79), encoded by metg:HT051_13910.
- ATP + Glycerol ⇌ ADP + H+ + Glycerol-3-phosphate in the cytosol. ATP:glycerol 3-phosphotransferase (EC 2.7.1.30), encoded by ftn:FTN_1585.
- Triglyceride + H2O ⇌ 1,2-Diacyl-sn-glycerol + Fatty acid + H+ in the cytosol. Triacylglycerol acylhydrolase (EC 3.1.1.3), encoded by metg:HT051_13910.
- D-Glyceraldehyde + H2O + NAD → NADH + 2 H+ + Glycerate in the cytosol. D-Glyceraldehyde:Nad+ Oxidoreductase (EC 1.2.1.3), encoded by ftn:FTN_0963.

Genes: ftn:FTN_1750, ftw:FTW_0024, mvd:AWU67_03990, ftl:FTL_1728, fto:X557_04435, ftn:FTN_1336, ftn:FTN_1585, metg:HT051_13910, ftn:FTN_0963

Subsystem: Glycerolipid metabolism